One subsystem of R_hominis (behzadk/ParaGEM), a genome-scale metabolic model of an organism or community that the file does not name: 26 reactions and 11 genes.
The model file names no subsystems; reactions are grouped by the subsystem or pathway that their identifiers have in BiGG, VMH, KEGG or MetaCyc, so a group may be only a fragment of its pathway.

1. Calcium / sodium antiporter (1:1)
   Calcium [cytosol] + Sodium [periplasm] <-> Sodium [cytosol] + Calcium [periplasm]
   Genes: AEN98097_1

2. Chloride transport out via proton antiport (2:1) (periplasm)
   H+ [cytosol] + 2 Chloride [periplasm] -> 2 Chloride [cytosol] + H+ [periplasm]
   Genes: AEN96437_1

3. Iron (II) transport via ABC system (periplasm)
   ATP [cytosol] + H2O [cytosol] + Fe2+ [periplasm] -> ADP [cytosol] + Fe2+ [cytosol] + H+ [cytosol] + Phosphate [cytosol]
   Genes: AEN96623_1

4. Iron (+2) transport in via permease (no H+)
   Fe2+ [periplasm] -> Fe2+ [cytosol]
   Genes: AEN97231_1

5. Potassium transport in via proton symport (periplasm)
   H+ [periplasm] + Potassium [periplasm] -> H+ [cytosol] + Potassium [cytosol]
   Genes: AEN98032_1

6. Magnesium (Mg+2) ABC transporter (ubtake, periplasm), EC 3.6.3.2
   ATP [cytosol] + H2O [cytosol] + Magnesium [periplasm] -> ADP [cytosol] + H+ [cytosol] + Magnesium [cytosol] + Phosphate [cytosol]
   Genes: AEN97663_1 or AEN98426_1

7. Nitrious oxide transport (diffusion)
   Nitrous oxide [periplasm] <-> Nitrous oxide [cytosol]
   Genes: none (spontaneous)

8. Ammonia reversible transport (periplasm)
   Ammonium [periplasm] <-> Ammonium [cytosol]
   Genes: none (spontaneous)

9. Nitrite transport in via proton symport, reversible (periplasm)
   H+ [periplasm] + Nitrite [periplasm] <-> H+ [cytosol] + Nitrite [cytosol]

10. Sulfate transport in via proton symport (periplasm to cytoplasm)
   H+ [periplasm] + Sulfate [periplasm] -> H+ [cytosol] + Sulfate [cytosol]
   Genes: AEN97890_1

11. Cadmium (Cd+2) ABC transporter (periplasm), EC 3.6.3.46
   ATP [cytosol] + Cadmium [cytosol] + H2O [cytosol] -> ADP [cytosol] + H+ [cytosol] + Phosphate [cytosol] + Cadmium [periplasm]
   Genes: AEN95818_1

12. Cadmium (+2) transport in via permease (no H+)
   Cadmium [periplasm] -> Cadmium [cytosol]
   Genes: AEN97231_1

13. Cadmium (Cd+2) transport out via proton antiport (periplasm)
   Cadmium [cytosol] + H+ [periplasm] -> H+ [cytosol] + Cadmium [periplasm]
   Genes: AEN97876_1

14. Cobalt (Co+2) ABC transporter (periplasm)
   ATP [cytosol] + Co2+ [cytosol] + H2O [cytosol] -> ADP [cytosol] + H+ [cytosol] + Phosphate [cytosol] + Co2+ [periplasm]
   Genes: AEN95818_1

15. Cobalt transport in via permease (no H+)
   Co2+ [periplasm] -> Co2+ [cytosol]
   Genes: AEN97231_1

16. Cobalt (Co+2) transport out via proton antiport (periplasm)
   Co2+ [cytosol] + H+ [periplasm] -> H+ [cytosol] + Co2+ [periplasm]
   Genes: AEN97876_1

17. Copper (Cu+2) ABC transporter (periplasm), EC 3.6.3.4
   ATP [cytosol] + Cu2+ [cytosol] + H2O [cytosol] -> ADP [cytosol] + H+ [cytosol] + Phosphate [cytosol] + Cu2+ [periplasm]
   Genes: AEN95818_1 or AEN95826_1

18. Copper transport in via permease (no H+)
   Cu2+ [periplasm] -> Cu2+ [cytosol]
   Genes: AEN97231_1

19. Manganese (Mn+2) transport out via proton antiport (periplasm)
   Mn2+ [cytosol] + H+ [periplasm] -> H+ [cytosol] + Mn2+ [periplasm]
   Genes: AEN97876_1

20. Manganese transport in via permease (no H+)
   Mn2+ [periplasm] -> Mn2+ [cytosol]
   Genes: AEN97231_1

21. Nickle (Ni+2) ABC transporter (periplasm), EC 3.6.3.24
   ATP [cytosol] + H2O [cytosol] + Nickel [cytosol] -> ADP [cytosol] + H+ [cytosol] + Phosphate [cytosol] + Nickel [periplasm]
   Genes: AEN95818_1

22. Nickel transport via ABC system (uptake, periplasm), EC 3.6.3.24
   ATP [cytosol] + H2O [cytosol] + Nickel [periplasm] -> ADP [cytosol] + H+ [cytosol] + Nickel [cytosol] + Phosphate [cytosol]
   Genes: AEN98426_1

23. Nickle (Ni+2) transport out via proton antiport (periplasm)
   Nickel [cytosol] + H+ [periplasm] -> H+ [cytosol] + Nickel [periplasm]
   Genes: AEN97876_1

24. Zinc (Zn+2) ABC transporter, efflux (periplasm), EC 3.6.3.5
   ATP [cytosol] + H2O [cytosol] + Zinc [cytosol] -> ADP [cytosol] + H+ [cytosol] + Phosphate [cytosol] + Zinc [periplasm]
   Genes: AEN95818_1

25. Zinc transport in via permease (no H+)
   Zinc [periplasm] -> Zinc [cytosol]
   Genes: AEN97231_1

26. Zinc (Zn+2) transport out via proton antiport (periplasm)
   Zinc [cytosol] + H+ [periplasm] -> H+ [cytosol] + Zinc [periplasm]
   Genes: AEN97876_1

Genes: AEN98097_1, AEN95818_1, AEN97876_1, AEN97231_1, AEN96437_1, AEN95826_1, AEN96623_1, AEN98032_1, AEN97663_1, AEN98426_1, AEN97890_1

Subsystem: Inorganic Ion Transport and Metabolism